One subsystem of KBase model GCF_000525635.1, a genome-scale metabolic model of Kutzneria viridogrisea DSM 43870: 5 reactions and 12 genes.
The model file names no subsystems; reactions are grouped by the subsystem or pathway that their identifiers have in BiGG, VMH, KEGG or MetaCyc, so a group may be only a fragment of its pathway.

reaction | equation | compartment | EC | gene rule | PMID
ammonium-hydroxide:NADP+ oxidoreductase | 3 NADH + 5 H+ + Nitrite → 2 H2O + 3 NAD + NH3 | cytosol | 1.6.6.-, 1.7.1.15, 1.7.1.4 | KALB_RS08715 and KALB_RS05000 and KALB_RS08710 and KALB_RS05005 and KALB_RS04990 | -
carbonate hydro-lyase (carbon-dioxide-forming) | H+ + H2CO3 ⇌ H2O + CO2 | cytosol | 4.2.1.1 | KALB_RS02015 and KALB_RS36260 and KALB_RS34385 and KALB_RS14530 and KALB_RS35795 | -
nitric oxide, NAD(P)H2:oxygen oxidoreductase | NADH + 2 O2 + 2 NO ⇌ NAD + H+ + 2 Nitrate | cytosol | 1.14.12.17 | KALB_RS42555 and KALB_RS27875 | -
nitric oxide, NADPH2:oxygen oxidoreductase | NADPH + 2 O2 + 2 NO ⇌ NADP + H+ + 2 Nitrate | cytosol | 1.14.12.17 | KALB_RS42555 and KALB_RS27875 | -
Nitrite reductase (NAD(P)H) | 3 NADPH + 5 H+ + Nitrite → 2 H2O + 3 NADP + NH3 | cytosol | 1.7.1.4 | (KALB_RS05000 and KALB_RS08710 and KALB_RS04990) or KALB_RS05005 | -

Subsystem: Nitrogen metabolism